One subsystem of SRR9205810.asm1 (Gibbons-Lab/2021_microbiome_course_data), a genome-scale metabolic model of an organism or community that the file does not name: 9 reactions and 10 genes.
The model file names no subsystems; reactions are grouped by the subsystem or pathway that their identifiers have in BiGG, VMH, KEGG or MetaCyc, so a group may be only a fragment of its pathway.

reaction | equation | compartment | EC | gene rule | PMID
Alanine racemase | L-Alanine ⇌ D-Alanine | cytosol | 5.1.1.1 | k141_41_167 or k141_73_40 | -
L-alanine transaminase | 2-Oxoglutarate + L-Alanine ⇌ L-Glutamate + Pyruvate | cytosol | 2.6.1.2 | k141_2_124 | -
Aspartate transaminase | 2-Oxoglutarate + L-Aspartate ⇌ L-Glutamate + Oxaloacetate | cytosol | 2.6.1.1 | k141_2_124 or k141_47_24 or k141_47_40 | -
L-asparaginase | L-Asparagine + H2O → L-Aspartate + Ammonium | periplasm | 3.5.1.1, 3.5.1.38, 3.5.5.4 | k141_42_75 | -
L-asparaginase | L-Asparagine + H2O → L-Aspartate + Ammonium | cytosol | 3.5.1.1, 3.5.1.38, 3.5.5.4 | k141_42_75 or k141_75_44 | -
Asparagine synthase (glutamine-hydrolysing) | L-Aspartate + ATP + L-Glutamine + H2O → AMP + L-Asparagine + L-Glutamate + H+ + Diphosphate | cytosol | 6.3.5.4 | k141_70_35 or k141_75_44 | -
Asparagine synthetase | L-Aspartate + ATP + Ammonium → AMP + L-Asparagine + H+ + Diphosphate | cytosol | 6.3.1.1, 6.3.5.4 | k141_70_35 | -
L-aspartate oxidase | L-Aspartate + H2O + O2 → Hydrogen peroxide + Ammonium + Oxaloacetate | cytosol | 1.4.3.16, 1.4.3.2 | k141_46_33 | -
L-aspartase | L-Aspartate → Fumarate + Ammonium | cytosol | 4.3.1.1 | k141_41_175 | -

Genes: k141_41_167, k141_73_40, k141_2_124, k141_42_75, k141_75_44, k141_70_35, k141_46_33, k141_41_175, k141_47_24, k141_47_40

Subsystem: Alanine and Aspartate Metabolism